One subsystem of I2M19 (sirno/niche_expansion_data), a genome-scale metabolic model of an organism or community that the file does not name: 5 reactions and 4 genes.
The model file names no subsystems; reactions are grouped by the subsystem or pathway that their identifiers have in BiGG, VMH, KEGG or MetaCyc, so a group may be only a fragment of its pathway.

1. FMNH2 dependent monooxygenase
   Reduced FMN + O2 + Taurine -> Aminoacetaldehyde + FMN + H+ + H2O + Sulfite  (cytosol)

2. Aminoacetaldehyde oxidation
   Aminoacetaldehyde + H2O + NAD+ -> Glycine + 2 H+ + NADH  (cytosol)
   Genes: SEED_fig_6666666_304706_peg_1088

3. Sulfite reductase (NADPH2), EC 1.8.1.2
   5 H+ + 3 NADPH + Sulfite -> 3 H2O + Hydrogen sulfide + 3 NADP+  (cytosol)
   Genes: SEED_fig_6666666_304706_peg_2886 and SEED_fig_6666666_304706_peg_2942

4. Metanesulfonate reductase  NADPH2, EC 1.8.2.2
   3 H2O + 3 NADP+ + Methanethiol <-> 4 H+ + Methanesulfonate + 3 NADPH  (cytosol)

5. Sulfite reductase (menaquinol) periplasmic
   3 Menaquinol 8 [cytosol] + 2 H+ [periplasm] + Sulfite [periplasm] -> 3 Menaquinone 8 [cytosol] + 3 H2O [periplasm] + Hydrogen sulfide [periplasm]
   Genes: SEED_fig_6666666_304706_peg_19

Subsystem: Sulfur metabolism